Cyanoamino acid metabolism - Bacillus velezensis JS25R
KEGG pathway bmp00460
Organism: Bacillus velezensis JS25R (Prokaryotes > Bacteria > Bacilli > Bacillus)
Derived from the reference map by orthology, which does not show that the pathway is active here.
Class: Metabolism > Metabolism of other amino acids

## Reactions
L-Asparagine => L-Aspartate. L-Asparagine + H2O <=> L-Aspartate + Ammonia (R00485, EC 3.5.1.1). Catalysed by L-asparaginase: ansZ (NG74_00279), ansA (NG74_02273).
3-Cyano-L-alanine => gamma-Glutamyl-beta-cyanoalanine. 3-Cyano-L-alanine + L-Glutamate <=> gamma-Glutamyl-beta-cyanoalanine + H2O (R03970, EC 2.3.2.2). Catalysed by gamma-glutamyltranspeptidase / glutathione hydrolase: ggt (NG74_01930), ywrD (NG74_03502).
3-Aminopropiononitrile => gamma-Glutamyl-beta-aminopropiononitrile. 3-Aminopropiononitrile + L-Glutamate <=> gamma-Glutamyl-beta-aminopropiononitrile + H2O (R03971, EC 2.3.2.2). Catalysed by gamma-glutamyltranspeptidase / glutathione hydrolase: ggt, ywrD.
Glycine <=> L-Serine. 5,10-Methylenetetrahydrofolate + Glycine + H2O <=> Tetrahydrofolate + L-Serine (R00945, EC 2.1.2.1). Catalysed by glycine hydroxymethyltransferase: glyA (NG74_03582).
